Cardiolipin Biosynthesis CL(22:6(4Z,7Z,10Z,13Z,16Z,19Z)/18:2(9Z,12Z)/22:5(7Z,10Z,13Z,16Z,19Z)/16:0) (SMP0243753)

Organism: Homo sapiens
Category: Metabolite Pathway / Metabolic

Description
Cardiolipin (CL) is an important component of the inner mitochondrial membrane where it constitutes about 20% of the total lipid composition. It is essential for the optimal function of numerous enzymes that are involved in mitochondrial energy metabolism (Wikipedia). Cardiolipin biosynthesis occurs mainly in the mitochondria, but there also exists an alternative synthesis route for CDP-diacylglycerol that takes place in the endoplasmic reticulum. This second route may supplement this pathway. All membrane-localized enzymes are coloured dark green in the image. First, dihydroxyacetone phosphate (or glycerone phosphate) from glycolysis is used by the cytosolic enzyme glycerol-3-phosphate dehydrogenase [NAD(+)] to synthesize sn-glycerol 3-phosphate. Second, the mitochondrial outer membrane enzyme glycerol-3-phosphate acyltransferase esterifies an acyl-group to the sn-1 position of sn-glycerol 3-phosphate to form 1-acyl-sn-glycerol 3-phosphate (lysophosphatidic acid or LPA). Third, the enzyme 1-acyl-sn-glycerol-3-phosphate acyltransferase converts LPA into phosphatidic acid (PA or 1,2-diacyl-sn-glycerol 3-phosphate) by esterifying an acyl-group to the sn-2 position of the glycerol backbone. PA is then transferred to the inner mitochondrial membrane to continue cardiolipin synthesis. Fourth, magnesium-dependent phosphatidate cytidylyltransferase catalyzes the conversion of PA into CDP-diacylglycerol. Fifth, CDP-diacylglycerol--glycerol-3-phosphate 3-phosphatidyltransferase synthesizes phosphatidylglycerophosphate (PGP). Sixth, phosphatidylglycerophosphatase and protein-tyrosine phosphatase dephosphorylates PGP to form phosphatidylglycerol (PG). Last, cardiolipin synthase catalyzes the synthesis of cardiolipin by transferring a phosphatidyl group from a second CDP-diacylglycerol to PG. It requires a divalent metal cation cofactor.

Reactions among these elements
1. Dihydroxyacetone phosphate + NADH => Glycerol 3-phosphate + NAD; enzyme: Glycerol-3-phosphate dehydrogenase [NAD(+)], cytoplasmic (GPD1)
2. Docosahexaenoyl-CoA + Glycerol 3-phosphate => Coenzyme A + LysoPA(22:6(4Z,7Z,10Z,13Z,16Z,19Z)/0:0); enzyme: Glycerol-3-phosphate acyltransferase (GPAM)
3. LysoPA(22:6(4Z,7Z,10Z,13Z,16Z,19Z)/0:0) + Linoleoyl-CoA => PA(22:6(4Z,7Z,10Z,13Z,16Z,19Z)/18:2(9Z,12Z)) + Coenzyme A; enzyme: 1-Acyl-sn-glycerol-3-phosphate acyltransferase epsilon (AGPAT5)
4. Cytidine triphosphate + PA(22:6(4Z,7Z,10Z,13Z,16Z,19Z)/18:2(9Z,12Z)) => Pyrophosphate + CDP-DG(22:6(4Z,7Z,10Z,13Z,16Z,19Z)/18:2(9Z,12Z)); enzyme: Phosphatidate cytidylyltransferase 2 (CDS2)
5. CDP-DG(22:6(4Z,7Z,10Z,13Z,16Z,19Z)/18:2(9Z,12Z)) + Glycerol 3-phosphate => PGP(22:6(4Z,7Z,10Z,13Z,16Z,19Z)/18:2(9Z,12Z)) + Cytidine monophosphate; enzyme: CDP-diacylglycerol--glycerol-3-phosphate 3-phosphatidyltransferase, mitochondrial (PGS1)

Proteins
Glycerol-3-phosphate dehydrogenase [NAD(+)], cytoplasmic (GPD1, P21695); 1-Acyl-sn-glycerol-3-phosphate acyltransferase epsilon (AGPAT5, Q9NUQ2); Phosphatidate cytidylyltransferase 2 (CDS2, O95674); CDP-diacylglycerol--glycerol-3-phosphate 3-phosphatidyltransferase, mitochondrial (PGS1, Q32NB8); Phosphatidylglycerophosphatase and protein-tyrosine phosphatase 1 (PTPMT1, Q8WUK0); Cardiolipin synthase (CRLS1, Q9UJA2); Glycerol-3-phosphate acyltransferase

Genes in the diagram
GPAM

Metabolites
CDP-DG(22:5(7Z,10Z,13Z,16Z,19Z)/16:0); CDP-DG(22:6(4Z,7Z,10Z,13Z,16Z,19Z)/18:2(9Z,12Z)); Coenzyme A; Cytidine monophosphate; Cytidine triphosphate; Dihydroxyacetone phosphate; Docosahexaenoyl-CoA; Glycerol 3-phosphate; Hydrogen Ion; Linoleoyl-CoA; LysoPA(22:6(4Z,7Z,10Z,13Z,16Z,19Z)/0:0); NAD; NADH; PA(22:6(4Z,7Z,10Z,13Z,16Z,19Z)/18:2(9Z,12Z)); PG(16:0/16:0); PGP(22:6(4Z,7Z,10Z,13Z,16Z,19Z)/18:2(9Z,12Z)); Phosphate; Pyrophosphate; Water

References
PMID 16678169, PMID 21173190, PMID 22409430, PMID 16460752, PMID 24549054, PMID 7772607, PMID 14702039, PMID 17974005